Fatty acid biosynthesis in Zygosaccharomyces rouxii (strain ATCC 2623 / CBS 732 / NBRC 1130 / NCYC 568 / NRRL Y-229)
Subsystem of Path2Models BMID000000140682, a genome-scale metabolic model of Zygosaccharomyces rouxii (strain ATCC 2623 / CBS 732 / NBRC 1130 / NCYC 568 / NRRL Y-229). It holds 45 reactions and 13 genes.
The model assigns no subsystems; reactions are grouped by the KEGG pathway of their KEGG reaction, so a group may be only a fragment of its pathway. Arrows are two-way because the pipeline did not curate directions.

reaction | equation | compartment | EC | gene rule | PMID
MNXR1835_i: Hexadecanoyl-[acyl-carrier protein]:malonyl-CoA C-acyltransferase(decarboxylating, oxoacyl- and enoyl-reducing) | H(+) + NADH(2-) + trans-Hexadec-2-enoyl-[acp] ⇌ NAD(+) + palmitoyl-[acyl-carrier protein] | intracellular | 1.3.1.9, 2.3.1.86 | ZYRO0B13068g | -
MNXR36453_i: R07762 | CO(2) + 3-Oxostearoyl-[acp] + holo-[acyl-carrier protein] ⇌ carboxyacetyl-[acyl-carrier protein] + palmitoyl-[acyl-carrier protein] | intracellular | 2.3.1.179, 2.3.1.199, 2.3.1.41 | ZYRO0C08162g or ZYRO0B07458g or ZYRO0C17842g | -
MNXR26748_i: Oleoyl-[acyl-carrier protein] hydrolase | H2O + palmitoyl-[acyl-carrier protein] ⇌ H(+) + palmitate + holo-[acyl-carrier protein] | intracellular | 2.3.1.85, 3.1.2.14 | ZYRO0B13068g | -
MNXR36129_i: Tetradecanoyl-[acyl-carrier protein]:malonyl-[acyl-carrier-protein] C-acyltransferase (decarboxylating) | CO(2) + 3-oxopalmitoyl-[acyl-carrier protein] + holo-[acyl-carrier protein] ⇌ carboxyacetyl-[acyl-carrier protein] + myristoyl-[acyl-carrier protein] | intracellular | 2.3.1.179, 2.3.1.180, 2.3.1.41, 2.3.1.85, 2.3.1.86 | ZYRO0C08162g or ZYRO0E07766g | -
MNXR54913_i: dodecanoyl-[acyl-carrier-protein]:malonyl-[acyl-carrier-protein] C-acyltransferase (decarboxylating) | CO(2) + 3-Oxotetradecanoyl-[acp] + holo-[acyl-carrier protein] ⇌ carboxyacetyl-[acyl-carrier protein] + a dodecanoyl-[acp] | intracellular | 2.3.1.179, 2.3.1.180, 2.3.1.41, 2.3.1.85, 2.3.1.86 | ZYRO0C08162g or ZYRO0E07766g | -
MNXR55308_i: Dodecanoyl-[acyl-carrier protein]:malonyl-CoA C-acyltransferase(decarboxylating, oxoacyl- and enoyl-reducing) | H(+) + NADH(2-) + trans-Dodec-2-enoyl-[acp] ⇌ a dodecanoyl-[acp] + NAD(+) | intracellular | 1.3.1.9, 2.3.1.86 | ZYRO0B13068g | -
MNXR55309_i: Dodecanoyl-[acyl-carrier protein]: malonyl-CoA C-acyltransferase(decarboxylating, oxoacyl- and enoyl-reducing and thioester-hydrolysing) | H(+) + trans-Dodec-2-enoyl-[acp] + NADPH ⇌ NADP(+) + a dodecanoyl-[acp] | intracellular | 1.3.1.10, 2.3.1.85 | ZYRO0B13068g | -
MNXR190_i: (3R)-3-Hydroxypalmitoyl-[acyl-carrier-protein]:NADP+ oxidoreductase | H(+) + 3-oxopalmitoyl-[acyl-carrier protein] + NADPH ⇌ (3R)-3-Hydroxypalmitoyl-[acyl-carrier protein] + NADP(+) | intracellular | 1.1.1.100, 2.3.1.85, 2.3.1.86 | ZYRO0E07766g | -
MNXR146_i: (3R)-3-Hydroxypalmitoyl-[acyl-carrier-protein] hydro-lyase | H2O + trans-Hexadec-2-enoyl-[acp] ⇌ (3R)-3-Hydroxypalmitoyl-[acyl-carrier protein] | intracellular | 2.3.1.85, 2.3.1.86, 4.2.1.59, 4.2.1.61 | ZYRO0B13068g | -
MNXR188_i: (3R)-3-Hydroxytetradecanoyl-[acyl-carrier-protein]:NADP+ oxidoreductase | H(+) + 3-Oxotetradecanoyl-[acp] + NADPH ⇌ (3R)-3-Hydroxytetradecanoyl-[acyl-carrier protein] + NADP(+) | intracellular | 1.1.1.100, 2.3.1.85, 2.3.1.86 | ZYRO0E07766g | -
MNXR144_i: (3R)-3-Hydroxypalmitoyl-[acyl-carrier-protein] hydro-lyase | H2O + trans-Tetradec-2-enoyl-[acp] ⇌ (3R)-3-Hydroxytetradecanoyl-[acyl-carrier protein] | intracellular | 2.3.1.85, 2.3.1.86, 4.2.1.59, 4.2.1.61 | ZYRO0B13068g | -
MNXR186_i: (3R)-3-Hydroxydodecanoyl-[acyl-carrier-protein]:NADP+ oxidoreductase | H(+) + 3-Oxododecanoyl-[acp] + NADPH ⇌ (R)-3-Hydroxydodecanoyl-[acp] + NADP(+) | intracellular | 1.1.1.100, 2.3.1.85, 2.3.1.86 | ZYRO0E07766g | -
MNXR142_i: (3R)-3-Hydroxybutanoyl-[acyl-carrier-protein] hydro-lyase | H2O + trans-Dodec-2-enoyl-[acp] ⇌ (R)-3-Hydroxydodecanoyl-[acp] | intracellular | 2.3.1.85, 2.3.1.86, 4.2.1.58, 4.2.1.59, 4.2.1.60, 4.2.1.61 | ZYRO0B13068g | -
MNXR185_i: (3R)-3-Hydroxydecanoyl-[acyl-carrier-protein]:NADP+ oxidoreductase | H(+) + 3-Oxodecanoyl-[acp] + NADPH ⇌ (3R)-3-Hydroxydecanoyl-[acyl-carrier protein] + NADP(+) | intracellular | 1.1.1.100, 2.3.1.85, 2.3.1.86 | ZYRO0E07766g | -
MNXR141_i: (3R)-3-Hydroxybutanoyl-[acyl-carrier-protein] hydro-lyase | H2O + trans-Dec-2-enoyl-[acp] ⇌ (3R)-3-Hydroxydecanoyl-[acyl-carrier protein] | intracellular | 2.3.1.85, 2.3.1.86, 4.2.1.58, 4.2.1.59, 4.2.1.60, 4.2.1.61 | ZYRO0B13068g | -
MNXR196_i: (3R)-3-Hydroxyoctanoyl-[acyl-carrier-protein]:NADP+ oxidoreductase | H(+) + 3-Oxooctanoyl-[acp] + NADPH ⇌ (3R)-3-Hydroxyoctanoyl-[acyl-carrier protein] + NADP(+) | intracellular | 1.1.1.100, 2.3.1.85, 2.3.1.86 | ZYRO0E07766g | -
MNXR152_i: (3R)-3-Hydroxybutanoyl-[acyl-carrier-protein] hydro-lyase | H2O + trans-Oct-2-enoyl-[acp] ⇌ (3R)-3-Hydroxyoctanoyl-[acyl-carrier protein] | intracellular | 2.3.1.85, 2.3.1.86, 4.2.1.58, 4.2.1.59, 4.2.1.61 | ZYRO0B13068g | -
MNXR195_i: (3R)-3-Hydroxyhexanoyl-[acyl-carrier-protein]:NADP+ oxidoreductase | H(+) + 3-Oxohexanoyl-[acp] + NADPH ⇌ (R)-3-Hydroxyhexanoyl-[acp] + NADP(+) | intracellular | 1.1.1.100, 2.3.1.85, 2.3.1.86 | ZYRO0E07766g | -
MNXR151_i: (3R)-3-Hydroxybutanoyl-[acyl-carrier-protein] hydro-lyase | H2O + trans-Hex-2-enoyl-[acp] ⇌ (R)-3-Hydroxyhexanoyl-[acp] | intracellular | 2.3.1.85, 2.3.1.86, 4.2.1.58, 4.2.1.59 | ZYRO0B13068g | -
MNXR15709_i: (3R)-3-Hydroxybutanoyl-[acyl-carrier protein]:NADP+ oxidoreductase | H(+) + acetoacetyl-[acyl-carrier protein] + NADPH ⇌ NADP(+) + (3R)-3-Hydroxybutanoyl-[acyl-carrier protein] | intracellular | 1.1.1.100, 2.3.1.85, 2.3.1.86 | ZYRO0E07766g | -
MNXR7646_i: (3R)-3-Hydroxybutanoyl-[acyl-carrier-protein] hydro-lyase | H2O + But-2-enoyl-[acyl-carrier protein] ⇌ (3R)-3-Hydroxybutanoyl-[acyl-carrier protein] | intracellular | 4.2.1.58, 4.2.1.59 | ZYRO0B13068g | -
MNXR192_i: R07763 | H(+) + 3-Oxostearoyl-[acp] + NADPH ⇌ 3-Hydroxyoctadecanoyl-[acp] + NADP(+) | intracellular | 1.1.1.100 | ZYRO0F08756g | -
MNXR148_i: R07764 | H2O + (2E)-Octadecenoyl-[acp] ⇌ 3-Hydroxyoctadecanoyl-[acp] | intracellular | 4.2.1.134 | ZYRO0G15334g | -
MNXR1836_i: Hexadecanoyl-[acyl-carrier protein:malonyl-CoA C-acyltransferase(decarboxylating, oxoacyl- and enoyl-reducing and thioester-hydrolysing) | H(+) + trans-Hexadec-2-enoyl-[acp] + NADPH ⇌ NADP(+) + palmitoyl-[acyl-carrier protein] | intracellular | 1.3.1.10, 2.3.1.85 | ZYRO0B13068g | -
MNXR1832_i: Tetradecanoyl-[acyl-carrier protein]:malonyl-CoA C-acyltransferase(decarboxylating, oxoacyl- and enoyl-reducing and thioester-hydrolysing) | H(+) + trans-Tetradec-2-enoyl-[acp] + NADPH ⇌ NADP(+) + myristoyl-[acyl-carrier protein] | intracellular | 1.3.1.10, 2.3.1.85 | ZYRO0B13068g | -
MNXR1831_i: Tetradecanoyl-[acyl-carrier protein]:malonyl-CoA C-acyltransferase(decarboxylating, oxoacyl- and enoyl-reducing) | H(+) + NADH(2-) + trans-Tetradec-2-enoyl-[acp] ⇌ myristoyl-[acyl-carrier protein] + NAD(+) | intracellular | 1.3.1.9, 2.3.1.86 | ZYRO0B13068g | -
MNXR1825_i: Decanoyl-[acyl-carrier protein]:malonyl-CoA C-acyltransferase(decarboxylating, oxoacyl- and enoyl-reducing) | H(+) + NADH(2-) + trans-Dec-2-enoyl-[acp] ⇌ decanoyl-[acyl-carrier protein] + NAD(+) | intracellular | 1.3.1.9, 2.3.1.86 | ZYRO0B13068g | -
MNXR36128_i: Decanoyl-[acyl-carrier protein]:malonyl-[acyl-carrier-protein] C-acyltransferase (decarboxylating) | CO(2) + 3-Oxododecanoyl-[acp] + holo-[acyl-carrier protein] ⇌ decanoyl-[acyl-carrier protein] + carboxyacetyl-[acyl-carrier protein] | intracellular | 2.3.1.179, 2.3.1.180, 2.3.1.41, 2.3.1.85, 2.3.1.86 | ZYRO0C08162g or ZYRO0E07766g | -
MNXR1826_i: Decanoyl-[acyl-carrier protein]:malonyl-CoA C-acyltransferase(decarboxylating, oxoacyl- and enoyl-reducing and thioester-hydrolysing) | H(+) + trans-Dec-2-enoyl-[acp] + NADPH ⇌ decanoyl-[acyl-carrier protein] + NADP(+) | intracellular | 1.3.1.10, 2.3.1.85 | ZYRO0B13068g | -
MNXR1848_i: Octanoyl-[acyl-carrier protein]:malonyl-CoA C-acyltransferase(decarboxylating, oxoacyl- and enoyl-reducing and thioester-hydrolysing) | H(+) + trans-Oct-2-enoyl-[acp] + NADPH ⇌ NADP(+) + octanoyl-[acyl-carrier protein] | intracellular | 1.3.1.10, 2.3.1.85 | ZYRO0B13068g | -
MNXR1846_i: Hexanoyl-[acyl-carrier protein]:oxoacyl- and enoyl-reducing and thioester-hydrolysing) | H(+) + trans-Hex-2-enoyl-[acp] + NADPH ⇌ Hexanoyl-[acp] + NADP(+) | intracellular | 1.3.1.10, 2.3.1.85 | ZYRO0B13068g | -
MNXR36126_i: hexanoyl-[acyl-carrier protein]:malonyl-[acyl-carrier-protein] C-acyltransferase (decarboxylating) | CO(2) + 3-Oxooctanoyl-[acp] + holo-[acyl-carrier protein] ⇌ carboxyacetyl-[acyl-carrier protein] + Hexanoyl-[acp] | intracellular | 2.3.1.179, 2.3.1.180, 2.3.1.41, 2.3.1.85, 2.3.1.86 | ZYRO0C08162g or ZYRO0E07766g | -
MNXR1845_i: Hexanoyl-[acyl-carrier protein]:malonyl-CoA C-acyltransferase(decarboxylating, oxoacyl- and enoyl-reducing) | H(+) + NADH(2-) + trans-Hex-2-enoyl-[acp] ⇌ Hexanoyl-[acp] + NAD(+) | intracellular | 1.3.1.9, 2.3.1.86 | ZYRO0B13068g | -
MNXR1847_i: Octanoyl-[acyl-carrier protein]:malonyl-CoA C-acyltransferase(decarboxylating, oxoacyl- and enoyl-reducing) | H(+) + NADH(2-) + trans-Oct-2-enoyl-[acp] ⇌ NAD(+) + octanoyl-[acyl-carrier protein] | intracellular | 1.3.1.9, 2.3.1.86 | ZYRO0B13068g | -
MNXR1843_i: Butyryl-[acyl-carrier protein]:malonyl-CoA C-acyltransferase(decarboxylating, oxoacyl- and enoyl-reducing) | H(+) + NADH(2-) + But-2-enoyl-[acyl-carrier protein] ⇌ Butyryl-[acp] + NAD(+) | intracellular | 1.3.1.9, 2.3.1.86 | ZYRO0B13068g | -
MNXR36125_i: butyryl-[acyl-carrier protein]:malonyl-[acyl-carrier-protein] C-acyltransferase (decarboxylating) | CO(2) + 3-Oxohexanoyl-[acp] + holo-[acyl-carrier protein] ⇌ carboxyacetyl-[acyl-carrier protein] + Butyryl-[acp] | intracellular | 2.3.1.179, 2.3.1.180, 2.3.1.41, 2.3.1.85, 2.3.1.86 | ZYRO0C08162g or ZYRO0E07766g | -
MNXR1844_i: Butyryl-[acyl-carrier protein]:malonyl-CoA C-acyltransferase(decarboxylating, oxoacyl- and enoyl-reducing and thioester-hydrolysing) | H(+) + But-2-enoyl-[acyl-carrier protein] + NADPH ⇌ Butyryl-[acp] + NADP(+) | intracellular | 1.3.1.10 | ZYRO0B13068g | -
MNXR36127_i: Octanoyl-[acyl-carrier protein]:malonyl-[acyl-carrier-protein] C-acyltransferase (decarboxylating) | CO(2) + 3-Oxodecanoyl-[acp] + holo-[acyl-carrier protein] ⇌ carboxyacetyl-[acyl-carrier protein] + octanoyl-[acyl-carrier protein] | intracellular | 2.3.1.179, 2.3.1.180, 2.3.1.41, 2.3.1.85, 2.3.1.86 | ZYRO0C08162g or ZYRO0E07766g | -
MNXR36022_i: Acyl-[acyl-carrier-protein]:malonyl-[acyl-carrier-protein] C-acyltransferase (decarboxylating) | acetyl-[acyl-carrier protein] + carboxyacetyl-[acyl-carrier protein] ⇌ acetoacetyl-[acyl-carrier protein] + CO(2) + holo-[acyl-carrier protein] | intracellular | 2.3.1.179, 2.3.1.180, 2.3.1.41, 2.3.1.85, 2.3.1.86 | ZYRO0E07766g or ZYRO0C08162g | -
MNXR35619_i: Malonyl-CoA:[acyl-carrier-protein] S-malonyltransferase | CoA + carboxyacetyl-[acyl-carrier protein] ⇌ malonyl-CoA(5-) + holo-[acyl-carrier protein] | intracellular | 2.3.1.0, 2.3.1.39, 2.3.1.85, 2.3.1.86 | ZYRO0F06578g or ZYRO0B13068g | -
MNXR35617_i: acetyl-CoA:[acyl-carrier-protein] S-acetyltransferase | CoA + acetyl-[acyl-carrier protein] ⇌ acetyl-CoA(4-) + holo-[acyl-carrier protein] | intracellular | 2.3.1.179, 2.3.1.180, 2.3.1.38, 2.3.1.41, 2.3.1.85, 2.3.1.86 | ZYRO0B13068g | -
MNXR358_i: Acetyl-CoA:carbon-dioxide ligase (ADP-forming) | H(+) + malonyl-CoA(5-) + ADP + phosphate ⇌ acetyl-CoA(4-) + ATP + bicarbonate | intracellular | 6.4.1.2 | ZYRO0D08910g | -
MNXR1839_i: R07765 | H(+) + NADH(2-) + (2E)-Octadecenoyl-[acp] ⇌ Octadecanoyl-[acyl-carrier protein] + NAD(+) | intracellular | 1.3.1.93 | ZYRO0A05038g | -
MNXR59480_i: Acyl-[acyl-carrier-protein],hydrogen-donor:oxygen oxidoreductase | Oleoyl-[acyl-carrier protein] + 2 H2O + an oxidized electron acceptor ⇌ Octadecanoyl-[acyl-carrier protein] + AH2 + dioxygen | intracellular | 1.14.19.2 | ZYRO0C05016g | -
MNXR2003_i: Palmitate:CoA ligase (AMP-forming) | diphosphate(3-) + AMP + palmitoyl-CoA ⇌ palmitate + CoA + ATP | intracellular | 6.2.1.12, 6.2.1.3 | ZYRO0D15246g or ZYRO0F12694g | -